Tyrosine, Tryptophan, and Phenylalanine Metabolism in an organism or community that the file does not name
Subsystem of Methylacidiphylum fumariolicum Pic - GEMv1.0.2 (cristalzucsd/Methylacidiphilum_fumariolicum), a genome-scale metabolic model of an organism or community that the file does not name. It holds 15 reactions and 16 genes.
The model file names no subsystems; reactions are grouped by the subsystem or pathway that their identifiers have in BiGG, VMH, KEGG or MetaCyc, so a group may be only a fragment of its pathway.

1. Phenylalanine transaminase (PHETA1), EC 2.6.1.1, 2.6.1.27, 2.6.1.57
   L-phenylalanine + 2-oxoglutarate <-> L-glutamate + 3-phenyl-2-oxopropanoate  (cytosol)
   Genes: KZZ20_RS09350
   Rhea 25155; KEGG R00694; MetaNetX MNXR126234

2. Prephenate dehydratase (PPNDH), EC 4.2.1.51
   prephenate + H+ <-> CO2 + 3-phenyl-2-oxopropanoate + H2O  (cytosol)
   Genes: KZZ20_RS02325
   Rhea 21651; KEGG R01373; MetaNetX MNXR151441

3. 3-deoxy-D-arabino-heptulosonate 7-phosphate synthetase (DDPA), EC 2.5.1.54
   D-erythrose 4-phosphate + phosphoenolpyruvate + H2O <-> phosphate + 3-deoxy-D-arabino-heptulosonate 7-phosphate  (cytosol)
   Genes: KZZ20_RS10375
   Rhea 14720; KEGG R01826; MetaNetX MNXR97218

4. 3-dehydroquinate synthase (DHQS), EC 4.2.3.4
   3-deoxy-D-arabino-heptulosonate 7-phosphate <-> 3-dehydroquinate + phosphate  (cytosol)
   Genes: aroB [KZZ20_RS02585]
   Rhea 21969; KEGG R03083; MetaNetX MNXR153354

5. 3-dehydroquinate dehydratase, irreversible (DHQTi), EC 4.2.1.10
   3-dehydroquinate <-> H2O + 3-dehydroshikimate  (cytosol)
   Genes: KZZ20_RS07475
   Rhea 21099; KEGG R03084; MetaNetX MNXR153359

6. Shikimate dehydrogenase (SHK3Dr), EC 1.1.1.25
   NADPH + H+ + 3-dehydroshikimate <-> NADP+ + shikimate  (cytosol)
   Genes: aroE [KZZ20_RS05330]
   Rhea 17739; KEGG R02413; MetaNetX MNXR104378

7. Shikimate kinase (SHKK), EC 2.7.1.71
   ATP + shikimate <-> ADP + H+ + shikimate 3-phosphate  (cytosol)
   Genes: KZZ20_RS00700
   Rhea 13124; KEGG R02412; MetaNetX MNXR104379

8. 3-phosphoshikimate 1-carboxyvinyltransferase (PSCVT), EC 2.5.1.19
   phosphoenolpyruvate + shikimate 3-phosphate <-> phosphate + 5-enolpyruvoyl-shikimate 3-phosphate  (cytosol)
   Genes: aroA [KZZ20_RS07305]
   Rhea 21259; KEGG R03460; MetaNetX MNXR103226

9. Chorismate synthase (CHORS), EC 4.2.3.5
   5-enolpyruvoyl-shikimate 3-phosphate <-> chorismate + phosphate  (cytosol)
   Genes: aroC [KZZ20_RS00695]
   Rhea 21021; KEGG R01714; MetaNetX MNXR96709

10. Chorismate mutase (CHORM), EC 5.4.99.5
   chorismate <-> prephenate  (cytosol)
   Genes: KZZ20_RS07465
   Rhea 13900; KEGG R01715; MetaNetX MNXR153200

11. Anthranilate synthase (ANS), EC 4.1.3.27
   chorismate + L-glutamine -> anthranilate + L-glutamate + H+ + pyruvate  (cytosol)
   Genes: trpE [KZZ20_RS06200]
   Rhea 21735; KEGG R00986; MetaNetX MNXR95843

12. Anthranilate phosphoribosyltransferase (ANPRT), EC 2.4.2.18
   anthranilate + 5-phospho-alpha-D-ribose 1-diphosphate <-> N-(5-phosphoribosyl)-anthranilate + diphosphate  (cytosol)
   Genes: trpD [KZZ20_RS07050]
   Rhea 11771; KEGG R01073; MetaNetX MNXR190678

13. Indole-3-glycerol-phosphate synthase (IGPS), EC 4.1.1.48
   1-(2-carboxyphenylamino)-1-deoxy-D-ribulose 5-phosphate + H+ <-> CO2 + (1S,2R)-1-C-(indol-3-yl)glycerol 3-phosphate + H2O  (cytosol)
   Genes: trpC [KZZ20_RS04230]
   Rhea 23477; KEGG R03508; MetaNetX MNXR145290

14. Tryptophan synthase (indoleglycerol phosphate) (TRPS1), EC 4.2.1.20
   (1S,2R)-1-C-(indol-3-yl)glycerol 3-phosphate + L-serine <-> D-glyceraldehyde 3-phosphate + L-tryptophan + H2O  (cytosol)
   Genes: trpA [KZZ20_RS00155] and trpB [KZZ20_RS04220]
   Rhea 10533; KEGG R02722; MetaNetX MNXR146414

15. Amidase (AMID3), EC 3.5.1.4
   (indol-3-yl)acetamide + H2O <-> ammonium + (indol-3-yl)acetate  (cytosol)
   Genes: KZZ20_RS06855
   Rhea 34372; KEGG R03096; MetaNetX MNXR154639